89153.9 (emmamglass/ProbioticsAndWomensHealth): Streptomycin biosynthesis
Organism: [Clostridium] hylemonae
3 reactions and 17 genes.
The model file names no subsystems; reactions are grouped by the subsystem or pathway that their identifiers have in BiGG, VMH, KEGG or MetaCyc, so a group may be only a fragment of its pathway.
Gene identifiers with a prefix, such as csci:HDCHBGLK_03066, appear to be sequence matches in KEGG and can belong to other species.

1. Dtdp-4-Dehydrorhamnose Reductase (rxn32259_c), EC 1.1.1.133
   dTDP-4-oxo-L-rhamnose + NADPH + H+ ⇌ dTDP-rhamnose + NADP  (cytosol)
   Genes: csci:HDCHBGLK_03066

2. myo-Inositol:NAD+ 2-oxidoreductase (rxn00879_c), EC 1.1.1.18
   NAD + L-Inositol ⇌ 2-Inosose + NADH + H+  (cytosol)
   Genes: cbn:CbC4_1946 or bst:GYO_3018 or bprl:CL2_16460 or pow:IJ21_27580 or apag:EIA51_01755 or tpe:Tpen_1013

3. Hexokinase (rxn34232_c), EC 2.7.1.1, 2.7.1.2
   ATP + D-Glucose ⇌ ADP + H+ + D-glucose-6-phosphate  (cytosol)
   Genes: rbn:RBXJA2T_07373 or bub:BW23_781 or dug:HH213_05175 or vil:CFK37_10350 or csci:HDCHBGLK_00049 or bhp:BHAMNSH16_02180 or rgu:A4W93_04245 or jas:FJQ89_01375 or pand:DRB87_05290 or bce:BC0441

Genes: csci:HDCHBGLK_03066, cbn:CbC4_1946, bst:GYO_3018, bprl:CL2_16460, pow:IJ21_27580, apag:EIA51_01755, tpe:Tpen_1013, rbn:RBXJA2T_07373, bub:BW23_781, dug:HH213_05175, vil:CFK37_10350, csci:HDCHBGLK_00049, bhp:BHAMNSH16_02180, rgu:A4W93_04245, jas:FJQ89_01375, pand:DRB87_05290, bce:BC0441